Cardiolipin Biosynthesis CL(a-13:0/i-13:0/i-22:0/i-12:0)[rac] (PW588610)

Organism: Bos taurus
Category: Metabolic
Propagated by homology from PW387667

Description
Cardiolipin (CL) is an important component of the inner mitochondrial membrane where it constitutes about 20% of the total lipid composition. It is essential for the optimal function of numerous enzymes that are involved in mitochondrial energy metabolism (Wikipedia). Cardiolipin biosynthesis occurs mainly in the mitochondria, but there also exists an alternative synthesis route for CDP-diacylglycerol that takes place in the endoplasmic reticulum. This second route may supplement this pathway. All membrane-localized enzymes are coloured dark green in the image. First, dihydroxyacetone phosphate (or glycerone phosphate) from glycolysis is used by the cytosolic enzyme glycerol-3-phosphate dehydrogenase [NAD(+)] to synthesize sn-glycerol 3-phosphate. Second, the mitochondrial outer membrane enzyme glycerol-3-phosphate acyltransferase esterifies an acyl-group to the sn-1 position of sn-glycerol 3-phosphate to form 1-acyl-sn-glycerol 3-phosphate (lysophosphatidic acid or LPA). Third, the enzyme 1-acyl-sn-glycerol-3-phosphate acyltransferase converts LPA into phosphatidic acid (PA or 1,2-diacyl-sn-glycerol 3-phosphate) by esterifying an acyl-group to the sn-2 position of the glycerol backbone. PA is then transferred to the inner mitochondrial membrane to continue cardiolipin synthesis. Fourth, magnesium-dependent phosphatidate cytidylyltransferase catalyzes the conversion of PA into CDP-diacylglycerol. Fifth, CDP-diacylglycerol--glycerol-3-phosphate 3-phosphatidyltransferase synthesizes phosphatidylglycerophosphate (PGP). Sixth, phosphatidylglycerophosphatase and protein-tyrosine phosphatase dephosphorylates PGP to form phosphatidylglycerol (PG). Last, cardiolipin synthase catalyzes the synthesis of cardiolipin by transferring a phosphatidyl group from a second CDP-diacylglycerol to PG. It requires a divalent metal cation cofactor.

Reactions among these elements
1. Dihydroxyacetone phosphate + NADH => Glycerol 3-phosphate + NAD; enzyme: Glycerol-3-phosphate dehydrogenase [NAD(+)], cytoplasmic (GPD1)
2. Anteisotridecanoyl-CoA + Glycerol 3-phosphate => Coenzyme A + LysoPA(a-13:0/0:0); enzyme: Glycerol-3-phosphate acyltransferase
3. LysoPA(a-13:0/0:0) + Isotridecanoyl-CoA => PA(a-13:0/i-13:0) + Coenzyme A; enzyme: 1-Acyl-sn-glycerol-3-phosphate acyltransferase epsilon
4. Cytidine triphosphate + PA(a-13:0/i-13:0) => Pyrophosphate + CDP-DG(a-13:0/i-13:0); enzyme: Phosphatidate cytidylyltransferase 2
5. CDP-DG(a-13:0/i-13:0) + Glycerol 3-phosphate => PGP(a-13:0/i-13:0) + Cytidine monophosphate; enzyme: CDP-diacylglycerol--glycerol-3-phosphate 3-phosphatidyltransferase, mitochondrial

Proteins
Glycerol-3-phosphate dehydrogenase [NAD(+)], cytoplasmic (GPD1, Q5EA88); Glycerol-3-phosphate dehydrogenase [NAD(+)], cytoplasmic (GPD1, Q2HJE6); Phosphatidate cytidylyltransferase 2 (CDS2, A0JNC1); CDP-diacylglycerol--glycerol-3-phosphate 3-phosphatidyltransferase, mitochondrial (PGS1, Q2KJ28); Glycerol-3-phosphate acyltransferase; 1-Acyl-sn-glycerol-3-phosphate acyltransferase epsilon; Phosphatidylglycerophosphatase and protein-tyrosine phosphatase 1; Cardiolipin synthase

Genes in the diagram
GPAM, AGPAT4, PTPMT1, CRLS1

Metabolites
Anteisotridecanoyl-CoA; CDP-DG(a-13:0/i-13:0); CDP-DG(i-22:0/i-12:0); Coenzyme A; Cytidine monophosphate; Cytidine triphosphate; Dihydroxyacetone phosphate; Glycerol 3-phosphate; Hydrogen Ion; Isotridecanoyl-CoA; LysoPA(a-13:0/0:0); NAD; NADH; PA(a-13:0/i-13:0); PG(16:0/16:0); PGP(a-13:0/i-13:0); Phosphate; Pyrophosphate; Water